OptFlux repository model recon2: Phosphatidylinositol phosphate metabolism
Organism: an organism that the file does not name
10 reactions.

- 1-phosphatidyl-1D-myo-inositol 3-phosphate(3-) + ATP(4-) <=> 1-phosphatidyl-1D-myo-inositol 3,5-bisphosphate(5-) + ADP(3-) + proton in the nucleus. RE2974 (EC 2.7.1.150), no gene assigned.
- phosphoethanolaminyl-trimannosyl-glucosaminyl-acylphosphatidylinositol (H6') + phosphatidylethanolamine => (phosphoethanolaminyl-dimannosyl),(phosphoethanolaminyl)-mannosyl-glucosaminyl-acylphosphatidylinositol (H7) + diglyceride in the endoplasmic reticulum. H6' phosphoethanolaminyl transferase, endoplasmic reticulum, no gene assigned.
- (phosphoethanolaminyl-dimannosyl),(phosphoethanolaminyl)-mannosyl-glucosaminyl-acylphosphatidylinositol (H7) + glycophosphatidylinositol (GPI)-anchored protein precursor => (phosphoethanolaminyl-dimannosyl),(phosphoethanolaminyl)-mannosyl-glucosaminyl-acylphosphatidylinositol + glycophosphatidylinositol (GPI) signal sequence (C-terminal peptide) in the endoplasmic reticulum. H7' transamidase, endoplasmic reticulum, no gene assigned.
- phosphoethanolaminyl-trimannosyl-glucosaminyl-acylphosphatidylinositol (H6') + phosphatidylethanolamine => (phosphoethanolaminyl-mannosyl),(phosphoethanolaminyl)-dimannosyl-glucosaminyl-acylphosphatidylinositol (H7') + diglyceride in the endoplasmic reticulum. H6' phosphoethanolaminyl transferase, endoplasmic reticulum, no gene assigned.
- (phosphoethanolaminyl-mannosyl),(phosphoethanolaminyl)-dimannosyl-glucosaminyl-acylphosphatidylinositol (H7') + phosphatidylethanolamine => diglyceride + {[PE-Man-],[PE-]Man},{PE-}Man-GlcN-acylPI in the endoplasmic reticulum. H7' phosphoethanolaminyl transferase, endoplasmic reticulum, no gene assigned.
- 1-phosphatidyl-1D-myo-inositol 3,4,5-trisphosphate(7-) + H2O <=> 1D-myo-Inositol 3,4-bisphosphate + hydrogenphosphate in the cytoplasm. RE3268, no gene assigned.
- 1-phosphatidyl-1D-myo-inositol 3-phosphate(3-) + H2O <=> 1-phosphatidyl-1D-myo-inositol(1-) + hydrogenphosphate in the cytoplasm. RE3270, no gene assigned.
- water + 1-phosphatidyl-1D-myo-inositol 4-phosphate(3-) <=> hydrogenphosphate + 1-phosphatidyl-1D-myo-inositol(1-) in the nucleus. RE3272, no gene assigned.
- 1-phosphatidyl-1D-myo-inositol 5-phosphate(3-) + water <=> hydrogenphosphate + 1-phosphatidyl-1D-myo-inositol(1-) in the nucleus. RE1448, no gene assigned.
- phosphatidylinositol 4,5-bisphosphate + water <=> hydrogenphosphate + 1-phosphatidyl-1D-myo-inositol 5-phosphate(3-) in the nucleus. RE1447 (EC 3.1.3.66, 3.1.3.78), no gene assigned.